Pathway: Biosynthesis of cofactors - Thermomonas brevis (part 1 of 2)
KEGG pathway tbv01240
Organism: Thermomonas brevis (Prokaryotes > Bacteria > other Gammaproteobacteria > Thermomonas)
Derived from the reference map by orthology, which does not show that the pathway is active here.
Class: Pathway map

Heme biosynthesis, plants and bacteria, glutamate => heme (module M00121, complete in this genome)
1. L-Glutamate => L-Glutamyl-tRNA(Glu). tRNA(Glu) + L-Glutamate + ATP <=> L-Glutamyl-tRNA(Glu) + Diphosphate + AMP (R05578, EC 6.1.1.17). Catalysed by glutamyl-tRNA synthetase: gltX (H9L17_12415).
2. L-Glutamyl-tRNA(Glu) => (S)-4-Amino-5-oxopentanoate. L-Glutamyl-tRNA(Glu) + NADPH + H+ <=> (S)-4-Amino-5-oxopentanoate + tRNA(Glu) + NADP+ (R04109, EC 1.2.1.70). Catalysed by glutamyl-tRNA reductase: H9L17_11960.
3. (S)-4-Amino-5-oxopentanoate => 5-Aminolevulinate. 5-Aminolevulinate <=> (S)-4-Amino-5-oxopentanoate (R02272, EC 5.4.3.8). Catalysed by glutamate-1-semialdehyde 2,1-aminomutase: hemL (H9L17_10970).
4. 5-Aminolevulinate => Porphobilinogen. 2 5-Aminolevulinate <=> Porphobilinogen + 2 H2O (R00036, EC 4.2.1.24). Catalysed by porphobilinogen synthase: hemB (H9L17_07390).
5. Porphobilinogen => Hydroxymethylbilane. 4 Porphobilinogen + H2O <=> Hydroxymethylbilane + 4 Ammonia (R00084, EC 2.5.1.61). Catalysed by hydroxymethylbilane synthase: hemC (H9L17_08960).
6. Hydroxymethylbilane => Uroporphyrinogen III. Hydroxymethylbilane <=> Uroporphyrinogen III + H2O (R03165, EC 4.2.1.75). Catalysed by uroporphyrinogen-III synthase: H9L17_09760.
7. Uroporphyrinogen III => Coproporphyrinogen III. Uroporphyrinogen III <=> Coproporphyrinogen III + 4 CO2 (R03197, EC 4.1.1.37). Catalysed by uroporphyrinogen decarboxylase: H9L17_05200.
8. Coproporphyrinogen III => Protoporphyrinogen IX. Coproporphyrinogen III + Oxygen <=> Protoporphyrinogen IX + 2 CO2 + 2 H2O (R03220, EC 1.3.3.3). Catalysed by coproporphyrinogen III oxidase: hemF (H9L17_09740). Alternatively: Coproporphyrinogen III + 2 S-Adenosyl-L-methionine <=> Protoporphyrinogen IX + 2 CO2 + 2 L-Methionine + 2 5'-Deoxyadenosine (R06895, EC 1.3.98.3). Catalysed by oxygen-independent coproporphyrinogen III oxidase: hemN (H9L17_03630).
9. Protoporphyrinogen IX => Protoporphyrin. Protoporphyrinogen IX + 3 Acceptor <=> Protoporphyrin + 3 Reduced acceptor (R12605, EC 1.3.99.-). Catalysed by protoporphyrinogen IX oxidase: H9L17_13545.
10. Protoporphyrin => Heme. Protoporphyrin + Fe2+ <=> Heme + 2 H+ (R00310, EC 4.98.1.1). Catalysed by protoporphyrin/coproporphyrin ferrochelatase: hemH (H9L17_07955).

Pimeloyl-ACP biosynthesis, BioC-BioH pathway, malonyl-ACP => pimeloyl-ACP (module M00572, complete in this genome)
1. Malonyl-[acyl-carrier protein] => Malonyl-[acp] methyl ester. S-Adenosyl-L-methionine + Malonyl-[acyl-carrier protein] <=> S-Adenosyl-L-homocysteine + Malonyl-[acp] methyl ester (R09543, EC 2.1.1.197). Catalysed by malonyl-CoA O-methyltransferase: bioC (H9L17_08060).
2. Malonyl-[acp] methyl ester => 3-Ketoglutaryl-[acp] methyl ester. Malonyl-[acp] methyl ester + Malonyl-[acyl-carrier protein] <=> 3-Ketoglutaryl-[acp] methyl ester + CO2 + Acyl-carrier protein (R10115, EC 2.3.1.179, 2.3.1.41). Catalysed by 3-oxoacyl-[acyl-carrier-protein] synthase I: fabB (H9L17_14540); 3-oxoacyl-[acyl-carrier-protein] synthase II: fabF (H9L17_04380).
3. 3-Ketoglutaryl-[acp] methyl ester => 3-Hydroxyglutaryl-[acp] methyl ester. 3-Ketoglutaryl-[acp] methyl ester + NADPH + H+ <=> 3-Hydroxyglutaryl-[acp] methyl ester + NADP+ (R10116, EC 1.1.1.100). Catalysed by 3-oxoacyl-[acyl-carrier protein] reductase: H9L17_01785, fabG (H9L17_04390).
4. 3-Hydroxyglutaryl-[acp] methyl ester => Enoylglutaryl-[acp] methyl ester. 3-Hydroxyglutaryl-[acp] methyl ester <=> Enoylglutaryl-[acp] methyl ester + H2O (R10117, EC 4.2.1.59). Catalysed by 3-hydroxyacyl-[acyl-carrier-protein] dehydratase: fabZ (H9L17_13040).
5. Enoylglutaryl-[acp] methyl ester => Glutaryl-[acp] methyl ester. Enoylglutaryl-[acp] methyl ester + NADPH + H+ <=> Glutaryl-[acp] methyl ester + NADP+ (R10118, EC 1.3.1.10). Catalysed by enoyl-[acyl-carrier protein] reductase I: H9L17_04615.
6. Glutaryl-[acp] methyl ester => 3-Ketopimeloyl-[acp] methyl ester. Glutaryl-[acp] methyl ester + Malonyl-[acyl-carrier protein] <=> 3-Ketopimeloyl-[acp] methyl ester + CO2 + Acyl-carrier protein (R10119, EC 2.3.1.179, 2.3.1.41). Catalysed by 3-oxoacyl-[acyl-carrier-protein] synthase I: fabB; 3-oxoacyl-[acyl-carrier-protein] synthase II: fabF.
7. 3-Ketopimeloyl-[acp] methyl ester => 3-Hydroxypimeloyl-[acp] methyl ester. 3-Ketopimeloyl-[acp] methyl ester + NADPH + H+ <=> 3-Hydroxypimeloyl-[acp] methyl ester + NADP+ (R10120, EC 1.1.1.100). Catalysed by 3-oxoacyl-[acyl-carrier protein] reductase: H9L17_01785, fabG.
8. 3-Hydroxypimeloyl-[acp] methyl ester => Enoylpimeloyl-[acp] methyl ester. 3-Hydroxypimeloyl-[acp] methyl ester <=> Enoylpimeloyl-[acp] methyl ester + H2O (R10121, EC 4.2.1.59). Catalysed by 3-hydroxyacyl-[acyl-carrier-protein] dehydratase: fabZ.
9. Enoylpimeloyl-[acp] methyl ester => Pimeloyl-[acyl-carrier protein] methyl ester. Enoylpimeloyl-[acp] methyl ester + NADPH + H+ <=> Pimeloyl-[acyl-carrier protein] methyl ester + NADP+ (R10122, EC 1.3.1.10). Catalysed by enoyl-[acyl-carrier protein] reductase I: H9L17_04615.
10. Pimeloyl-[acyl-carrier protein] methyl ester => Pimeloyl-[acyl-carrier protein]. Pimeloyl-[acyl-carrier protein] methyl ester + H2O <=> Pimeloyl-[acyl-carrier protein] + Methanol (R09725, EC 3.1.1.85). Catalysed by pimeloyl-[acyl-carrier protein] methyl ester esterase: bioH (H9L17_08065).

Siroheme biosynthesis, glutamyl-tRNA => siroheme (module M00846, complete in this genome)
1. L-Glutamyl-tRNA(Glu) => (S)-4-Amino-5-oxopentanoate. Reaction R04109 (H9L17_11960), as in step 2 of module M00121.
2. (S)-4-Amino-5-oxopentanoate => 5-Aminolevulinate. Reaction R02272 (hemL), as in step 3 of module M00121.
3. 5-Aminolevulinate => Porphobilinogen. Reaction R00036 (hemB), as in step 4 of module M00121.
4. Porphobilinogen => Hydroxymethylbilane. Reaction R00084 (hemC), as in step 5 of module M00121.
5. Hydroxymethylbilane => Uroporphyrinogen III. Reaction R03165 (H9L17_09760), as in step 6 of module M00121.
6. Uroporphyrinogen III => Precorrin 2. 2 S-Adenosyl-L-methionine + Uroporphyrinogen III <=> 2 S-Adenosyl-L-homocysteine + Precorrin 2 (R03194, EC 2.1.1.107). Catalysed by uroporphyrin-III C-methyltransferase / precorrin-2 dehydrogenase / sirohydrochlorin ferrochelatase: cobA (H9L17_12865); uroporphyrin-III C-methyltransferase: H9L17_09755.
7. Precorrin 2 => Sirohydrochlorin. Precorrin 2 + NAD+ <=> Sirohydrochlorin + NADH + H+ (R03947, EC 1.3.1.76). Catalysed by uroporphyrin-III C-methyltransferase / precorrin-2 dehydrogenase / sirohydrochlorin ferrochelatase: cobA.
8. Sirohydrochlorin => Siroheme. Siroheme + 2 H+ <=> Fe2+ + Sirohydrochlorin (R02864, EC 4.99.1.4). Catalysed by uroporphyrin-III C-methyltransferase / precorrin-2 dehydrogenase / sirohydrochlorin ferrochelatase: cobA.

Tetrahydrofolate biosynthesis, GTP => THF (module M00126, complete in this genome)
1. GTP => Formamidopyrimidine nucleoside triphosphate. GTP + H2O <=> Formamidopyrimidine nucleoside triphosphate (R00428, EC 3.5.4.16). Catalysed by GTP cyclohydrolase IA: folE (H9L17_08685); GTP cyclohydrolase IB: H9L17_02345.
2. Formamidopyrimidine nucleoside triphosphate => 2,5-Diaminopyrimidine nucleoside triphosphate. Formamidopyrimidine nucleoside triphosphate + H2O <=> 2,5-Diaminopyrimidine nucleoside triphosphate + Formate (R05046, EC 3.5.4.16). Catalysed by GTP cyclohydrolase IA: folE; GTP cyclohydrolase IB: H9L17_02345.
3. 2,5-Diaminopyrimidine nucleoside triphosphate <=> 2,5-Diamino-6-(5'-triphosphoryl-3',4'-trihydroxy-2'-oxopentyl)-amino-4-oxopyrimidine (R05048, EC 3.5.4.16). Catalysed by GTP cyclohydrolase IA: folE; GTP cyclohydrolase IB: H9L17_02345.
4. 2,5-Diamino-6-(5'-triphosphoryl-3',4'-trihydroxy-2'-oxopentyl)-amino-4-oxopyrimidine => 7,8-Dihydroneopterin 3'-triphosphate. 7,8-Dihydroneopterin 3'-triphosphate + H2O <=> 2,5-Diamino-6-(5'-triphosphoryl-3',4'-trihydroxy-2'-oxopentyl)-amino-4-oxopyrimidine (R04639, EC 3.5.4.16). Catalysed by GTP cyclohydrolase IA: folE; GTP cyclohydrolase IB: H9L17_02345.
5. 7,8-Dihydroneopterin 3'-triphosphate => Dihydroneopterin phosphate. Reaction R04638. No gene is listed for this step.
6. Dihydroneopterin phosphate => 7,8-Dihydroneopterin. Reaction R04621. No gene is listed for this step.
Alternative to steps 5-6: 7,8-Dihydroneopterin 3'-triphosphate => 7,8-Dihydroneopterin. 7,8-Dihydroneopterin 3'-triphosphate + 3 H2O <=> 7,8-Dihydroneopterin + 3 Orthophosphate (R04620, EC 3.1.3.1). Catalysed by alkaline phosphatase: H9L17_13550.
7. 7,8-Dihydroneopterin => 6-(Hydroxymethyl)-7,8-dihydropterin. 7,8-Dihydroneopterin <=> Glycolaldehyde + 6-(Hydroxymethyl)-7,8-dihydropterin (R03504, EC 4.1.2.25). Catalysed by 7,8-dihydroneopterin aldolase/epimerase/oxygenase: folB (H9L17_11160).
8. 6-(Hydroxymethyl)-7,8-dihydropterin => 6-Hydroxymethyl-7,8-dihydropterin diphosphate. ATP + 6-(Hydroxymethyl)-7,8-dihydropterin <=> AMP + 6-Hydroxymethyl-7,8-dihydropterin diphosphate (R03503, EC 2.7.6.3). Catalysed by 2-amino-4-hydroxy-6-hydroxymethyldihydropteridine diphosphokinase: folK (H9L17_02770).
9. From the product of step 7: 6-(Hydroxymethyl)-7,8-dihydropterin => Dihydropteroate. 6-(Hydroxymethyl)-7,8-dihydropterin + 4-Aminobenzoate <=> Dihydropteroate + H2O (R03066, EC 2.5.1.15). Catalysed by dihydropteroate synthase: folP (H9L17_04240).
10. From the product of step 8: 6-Hydroxymethyl-7,8-dihydropterin diphosphate => Dihydropteroate. 6-Hydroxymethyl-7,8-dihydropterin diphosphate + 4-Aminobenzoate <=> Diphosphate + Dihydropteroate (R03067, EC 2.5.1.15). Catalysed by dihydropteroate synthase: folP.
11. Dihydropteroate => Dihydrofolate. ATP + Dihydropteroate + L-Glutamate <=> ADP + Orthophosphate + Dihydrofolate (R02237, EC 6.3.2.12, 6.3.2.17). Catalysed by dihydrofolate synthase / folylpolyglutamate synthase: folC (H9L17_12355).
12. Dihydrofolate <=> Tetrahydrofolate. Tetrahydrofolate + NAD+ <=> Dihydrofolate + NADH + H+ (R00936, EC 1.5.1.3). Catalysed by dihydrofolate reductase: H9L17_11705. Alternatively: Tetrahydrofolate + NADP+ <=> Dihydrofolate + NADPH + H+ (R00939, EC 1.5.1.3). Catalysed by dihydrofolate reductase: H9L17_11705.

Pyrimidine ribonucleotide biosynthesis, UMP => UDP/UTP,CDP/CTP (module M00052, complete in this genome)
1. UMP <=> UDP. ATP + UMP <=> ADP + UDP (R00158, EC 2.7.4.22). Catalysed by uridylate kinase: H9L17_13080.
2. UDP <=> UTP. ATP + UDP <=> ADP + UTP (R00156, EC 2.7.4.6). Catalysed by nucleoside-diphosphate kinase: ndk (H9L17_01265).
3. UTP => CTP. ATP + UTP + Ammonia <=> ADP + Orthophosphate + CTP (R00571, EC 6.3.4.2). Catalysed by CTP synthase: H9L17_12700. Alternatively: ATP + UTP + L-Glutamine + H2O <=> ADP + Orthophosphate + CTP + L-Glutamate (R00573, EC 6.3.4.2). Catalysed by CTP synthase: H9L17_12700.
4. CTP <=> CDP. ATP + CDP <=> ADP + CTP (R00570, EC 2.7.4.6). Catalysed by nucleoside-diphosphate kinase: ndk.

NAD biosynthesis, aspartate => quinolinate => NAD (module M00115, complete in this genome)
1. L-Aspartate => Iminoaspartate. L-Aspartate + Oxygen <=> Iminoaspartate + Hydrogen peroxide (R00481, EC 1.4.3.16). Catalysed by L-aspartate oxidase: H9L17_03685.
2. Iminoaspartate => Quinolinate. Quinolinate + 2 H2O + Orthophosphate <=> Iminoaspartate + Glycerone phosphate (R04292, EC 2.5.1.72). Catalysed by quinolinate synthase: nadA (H9L17_03690).
3. Quinolinate => Nicotinate D-ribonucleotide. Nicotinate D-ribonucleotide + Diphosphate + CO2 <=> Quinolinate + 5-Phospho-alpha-D-ribose 1-diphosphate (R03348, EC 2.4.2.19). Catalysed by nicotinate-nucleotide pyrophosphorylase (carboxylating): nadC (H9L17_03000).
4. Nicotinate D-ribonucleotide => Deamino-NAD+. ATP + Nicotinate D-ribonucleotide <=> Diphosphate + Deamino-NAD+ (R03005, EC 2.7.7.18). Catalysed by nicotinate-nucleotide adenylyltransferase: nadD (H9L17_03920).
5. Deamino-NAD+ => NAD+. ATP + Deamino-NAD+ + L-Glutamine + H2O <=> AMP + Diphosphate + NAD+ + L-Glutamate (R00257, EC 6.3.5.1). Catalysed by NAD+ synthase (glutamine-hydrolysing): H9L17_05745.

Biotin biosynthesis, pimeloyl-ACP/CoA => biotin (module M00123, complete in this genome)
1. Pimeloyl-[acyl-carrier protein] => 8-Amino-7-oxononanoate. Pimeloyl-[acyl-carrier protein] + L-Alanine <=> 8-Amino-7-oxononanoate + Acyl-carrier protein + CO2 (R10124, EC 2.3.1.47). Catalysed by 8-amino-7-oxononanoate synthase: bioF (H9L17_08115).
2. New starting compound: Pimeloyl-CoA => 8-Amino-7-oxononanoate. Pimeloyl-CoA + L-Alanine <=> 8-Amino-7-oxononanoate + CoA + CO2 (R03210, EC 2.3.1.47). Catalysed by 8-amino-7-oxononanoate synthase: bioF.
3. 8-Amino-7-oxononanoate => 7,8-Diaminononanoate. S-Adenosyl-L-methionine + 8-Amino-7-oxononanoate <=> S-Adenosyl-4-methylthio-2-oxobutanoate + 7,8-Diaminononanoate (R03231, EC 2.6.1.62). Catalysed by adenosylmethionine---8-amino-7-oxononanoate aminotransferase: H9L17_11630.
4. 7,8-Diaminononanoate => Dethiobiotin. ATP + 7,8-Diaminononanoate + CO2 <=> ADP + Orthophosphate + Dethiobiotin (R03182, EC 6.3.3.3). Catalysed by dethiobiotin synthetase: bioD (H9L17_10375).
5. Dethiobiotin => Biotin. Dethiobiotin + Sulfur donor + 2 S-Adenosyl-L-methionine + 2 e- + 2 H+ <=> Biotin + 2 L-Methionine + 2 5'-Deoxyadenosine (R01078, EC 2.8.1.6). Catalysed by biotin synthase: bioB (H9L17_08120).

Adenine ribonucleotide biosynthesis, IMP => ADP,ATP (module M00049, complete in this genome)
1. IMP => N6-(1,2-Dicarboxyethyl)-AMP. GTP + IMP + L-Aspartate <=> GDP + Orthophosphate + N6-(1,2-Dicarboxyethyl)-AMP (R01135, EC 6.3.4.4). Catalysed by adenylosuccinate synthase: H9L17_04200.
2. N6-(1,2-Dicarboxyethyl)-AMP => AMP. N6-(1,2-Dicarboxyethyl)-AMP <=> Fumarate + AMP (R01083, EC 4.3.2.2). Catalysed by adenylosuccinate lyase: purB (H9L17_01505).
3. AMP => ADP. ATP + AMP <=> 2 ADP (R00127, EC 2.7.4.3). Catalysed by adenylate kinase: H9L17_10905.
4. ADP => ATP. ATP + NDP <=> ADP + Nucleoside triphosphate (R00331, EC 2.7.4.6). Catalysed by nucleoside-diphosphate kinase: ndk.

Lipoic acid biosynthesis, plants and bacteria, octanoyl-ACP => dihydrolipoyl-E2/H (module M00881, complete in this genome)
1. Octanoyl-[acp] => [Lipoyl-carrier protein E2]-N6-octanoyl-L-lysine. Octanoyl-[acp] + Lipoyl-carrier protein E2 <=> [Lipoyl-carrier protein E2]-N6-octanoyl-L-lysine + Acyl-carrier protein (R12427, EC 2.3.1.181). Catalysed by lipoyl(octanoyl) transferase: lipB (H9L17_09375).
2. [Lipoyl-carrier protein E2]-N6-octanoyl-L-lysine => Enzyme N6-(dihydrolipoyl)lysine. [Lipoyl-carrier protein E2]-N6-octanoyl-L-lysine + [Fe-S] cluster scaffold protein carrying a [4Fe-4S]2+ cluster + 2 S-Adenosyl-L-methionine + 2 Reduced [2Fe-2S] ferredoxin + 8 H+ <=> Enzyme N6-(dihydrolipoyl)lysine + [Fe-S] cluster scaffold protein + 2 Hydrogen sulfide + 4 Fe2+ + 2 L-Methionine + 2 5'-Deoxyadenosine + 2 Oxidized [2Fe-2S] ferredoxin (R12423, EC 2.8.1.8). Catalysed by lipoyl synthase: lipA (H9L17_12555).
3. From the substrate of step 1: Octanoyl-[acp] => [Glycine cleavage system H]-N6-octanoyl-L-lysine. Octanoyl-[acp] + Glycine cleavage system H <=> [Glycine cleavage system H]-N6-octanoyl-L-lysine + Acyl-carrier protein (R12428, EC 2.3.1.181). Catalysed by lipoyl(octanoyl) transferase: lipB.
4. [Glycine cleavage system H]-N6-octanoyl-L-lysine => Dihydrolipoylprotein. [Glycine cleavage system H]-N6-octanoyl-L-lysine + [Fe-S] cluster scaffold protein carrying a [4Fe-4S]2+ cluster + 2 S-Adenosyl-L-methionine + 2 Reduced [2Fe-2S] ferredoxin + 8 H+ <=> Dihydrolipoylprotein + [Fe-S] cluster scaffold protein + 2 Hydrogen sulfide + 4 Fe2+ + 2 L-Methionine + 2 5'-Deoxyadenosine + 2 Oxidized [2Fe-2S] ferredoxin (R12424, EC 2.8.1.8). Catalysed by lipoyl synthase: lipA.

Glutathione biosynthesis, glutamate => glutathione (module M00118, complete in this genome)
1. L-Glutamate => gamma-L-Glutamyl-L-cysteine. ATP + L-Glutamate + L-Cysteine <=> ADP + Orthophosphate + gamma-L-Glutamyl-L-cysteine (R00894, EC 6.3.2.2). Catalysed by glutamate---cysteine ligase: H9L17_11230.
2. gamma-L-Glutamyl-L-cysteine => Glutathione. ATP + gamma-L-Glutamyl-L-cysteine + Glycine <=> ADP + Orthophosphate + Glutathione (R00497, EC 6.3.2.3). Catalysed by glutathione synthase: gshB (H9L17_11580).

Ubiquinone biosynthesis, prokaryotes, chorismate (+ polyprenyl-PP) => ubiquinol (module M00117, partly present)
1. Chorismate <=> 4-Hydroxybenzoate. 4-Hydroxybenzoate + Pyruvate <=> Chorismate (R01302, EC 4.1.3.40). Catalysed by chorismate lyase / 3-hydroxybenzoate synthase: H9L17_07380.
2. 4-Hydroxybenzoate + all-trans-Polyprenyl diphosphate => 4-Hydroxy-3-polyprenylbenzoate. all-trans-Polyprenyl diphosphate + 4-Hydroxybenzoate <=> 4-Hydroxy-3-polyprenylbenzoate + Diphosphate (R05000, EC 2.5.1.39). Catalysed by 4-hydroxybenzoate polyprenyltransferase: ubiA (H9L17_08130).
3. 4-Hydroxy-3-polyprenylbenzoate => 2-Polyprenylphenol. 2-Polyprenylphenol + CO2 <=> 4-Hydroxy-3-polyprenylbenzoate (R04985, EC 4.1.1.98). Catalysed by 4-hydroxy-3-polyprenylbenzoate decarboxylase: H9L17_03665.
4. 2-Polyprenylphenol => 2-Polyprenyl-6-hydroxyphenol. Reaction R08768. No gene is listed for this step.
5. 2-Polyprenyl-6-hydroxyphenol => 2-Polyprenyl-6-methoxyphenol. 2-Polyprenyl-6-hydroxyphenol + S-Adenosyl-L-methionine <=> 2-Polyprenyl-6-methoxyphenol + S-Adenosyl-L-homocysteine (R08769, EC 2.1.1.222). Catalysed by 2-polyprenyl-6-hydroxyphenyl methylase / 3-demethylubiquinone-9 3-methyltransferase: ubiG (H9L17_02360).
6. 2-Polyprenyl-6-methoxyphenol => 2-Methoxy-6-all-trans-polyprenyl-1,4-benzoquinol. 2-Polyprenyl-6-methoxyphenol + Oxygen <=> 2-Methoxy-6-all-trans-polyprenyl-1,4-benzoquinol + H2O (R12658, EC 1.14.13.-). Catalysed by 2-octaprenyl-6-methoxyphenol hydroxylase: ubiH (H9L17_11760).
7. 2-Methoxy-6-all-trans-polyprenyl-1,4-benzoquinol => 5-Methoxy-2-methyl-3-(all-trans-polyprenyl)benzene-1,4-diol. S-Adenosyl-L-methionine + 2-Methoxy-6-all-trans-polyprenyl-1,4-benzoquinol <=> S-Adenosyl-L-homocysteine + 5-Methoxy-2-methyl-3-(all-trans-polyprenyl)benzene-1,4-diol (R09737, EC 2.1.1.201). Catalysed by demethylmenaquinone methyltransferase / 2-methoxy-6-polyprenyl-1,4-benzoquinol methylase: ubiE (H9L17_09245).
8. 5-Methoxy-2-methyl-3-(all-trans-polyprenyl)benzene-1,4-diol => 3-Demethylubiquinol. 5-Methoxy-2-methyl-3-(all-trans-polyprenyl)benzene-1,4-diol + Reduced acceptor + Oxygen <=> 3-Demethylubiquinol + Acceptor + H2O (R12067, EC 1.14.99.60). Catalysed by 3-demethoxyubiquinol 3-hydroxylase: H9L17_11765; 3-demethoxyubiquinol 3-hydroxylase: coq7 (H9L17_07020).
9. 3-Demethylubiquinol => Ubiquinol. S-Adenosyl-L-methionine + 3-Demethylubiquinol <=> S-Adenosyl-L-homocysteine + Ubiquinol (R12657, EC 2.1.1.64). Catalysed by 2-polyprenyl-6-hydroxyphenyl methylase / 3-demethylubiquinone-9 3-methyltransferase: ubiG.

Ubiquinone biosynthesis, O2-independent, prokaryotes, chorismate (+ polyprenyl-PP) => ubiquinol (module M00989, partly present)
1. Chorismate <=> 4-Hydroxybenzoate. Reaction R01302 (H9L17_07380), as in step 1 of module M00117.
2. 4-Hydroxybenzoate + all-trans-Polyprenyl diphosphate => 4-Hydroxy-3-polyprenylbenzoate. Reaction R05000 (ubiA), as in step 2 of module M00117.
3. 4-Hydroxy-3-polyprenylbenzoate => 2-Polyprenylphenol. Reaction R04985 (H9L17_03665), as in step 3 of module M00117.
4. 2-Polyprenylphenol => 2-Polyprenyl-6-hydroxyphenol. 2-Polyprenylphenol + Prephenate + Acceptor <=> 2-Polyprenyl-6-hydroxyphenol + Phenylpyruvate + CO2 + Reduced acceptor (R13439, EC 1.97.1.15). Catalysed by 2-(all-trans-polyprenyl)phenol 6-hydroxylase (prephenate) UbiU: H9L17_03675; 2-(all-trans-polyprenyl)phenol 6-hydroxylase (prephenate) UbiV: H9L17_03680.
5. 2-Polyprenyl-6-hydroxyphenol => 2-Polyprenyl-6-methoxyphenol. Reaction R08769 (ubiG), as in step 5 of module M00117.
6. 2-Polyprenyl-6-methoxyphenol => 2-Methoxy-6-all-trans-polyprenyl-1,4-benzoquinol. 2-Polyprenyl-6-methoxyphenol + Prephenate + Acceptor <=> 2-Methoxy-6-all-trans-polyprenyl-1,4-benzoquinol + Phenylpyruvate + CO2 + Reduced acceptor (R13440, EC 1.97.1.15). Catalysed by 2-(all-trans-polyprenyl)phenol 6-hydroxylase (prephenate) UbiU: H9L17_03675; 2-(all-trans-polyprenyl)phenol 6-hydroxylase (prephenate) UbiV: H9L17_03680.
7. 2-Methoxy-6-all-trans-polyprenyl-1,4-benzoquinol => 5-Methoxy-2-methyl-3-(all-trans-polyprenyl)benzene-1,4-diol. Reaction R09737 (ubiE), as in step 7 of module M00117.
8. 5-Methoxy-2-methyl-3-(all-trans-polyprenyl)benzene-1,4-diol => 3-Demethylubiquinol. 5-Methoxy-2-methyl-3-(all-trans-polyprenyl)benzene-1,4-diol + Prephenate + Acceptor <=> 3-Demethylubiquinol + Phenylpyruvate + CO2 + Reduced acceptor (R13441, EC 1.97.1.15). Catalysed by 2-(all-trans-polyprenyl)phenol 6-hydroxylase (prephenate) UbiU: H9L17_03675; 2-(all-trans-polyprenyl)phenol 6-hydroxylase (prephenate) UbiV: H9L17_03680.
